One subsystem of S12_minglc_871_04-11-2021 (andreas-wagner-uzh/community-assembly-2022), a genome-scale metabolic model of an organism or community that the file does not name: 3 reactions.
The model file names no subsystems; reactions are grouped by the subsystem or pathway that their identifiers have in BiGG, VMH, KEGG or MetaCyc, so a group may be only a fragment of its pathway.

- H2O + D-Arginine => urea + D-Ornithine in the cytosol. D-Arginine amidinohydrolase, no gene assigned.
- H2O + O2 + D-Ornithine => NH3 + H2O2 + 2-Oxo-5-aminovalerate in the cytosol. D-Ornithine:oxygen oxidoreductase (deaminating), no gene assigned.
- H2O + O2 + D-Arginine => NH3 + H2O2 + 2-Oxo-5-guanidinopentanoate in the cytosol. D-Arginine:oxygen oxidoreductase (deaminating), no gene assigned.

Subsystem: D-Arginine and D-ornithine metabolism